One subsystem of AGORA2 Escherichia coli DEC9B, a genome-scale metabolic model of Escherichia coli DEC9B, version 2.01: 35 reactions and 38 genes.

- 2-Aryl-2-methylmalonate + H+ ⇌ 2-Arylpropionate + CO2 in the cytosol. 2-Aryl-2-methylmalonate carboxy-lyase, encoded by WP_001283499.1 or BD08_RS11315.
- Aldophosphamide + H+ + NADH ⇌ Alcophosphamide + NAD+ in the cytosol. alcophosphamide:NAD+ oxidoreductase, encoded by BD08_RS16740 or WP_000737337.1 or BD08_RS00990 or BD08_RS04375 or WP_001345756.1 or WP_001345322.1 or BD08_RS17875.
- H2O + NAD+ + o-Formylbenzoic acid ⇌ 2 H+ + NADH + Phthalate in the cytosol. 2-carboxybenzaldehyde dehydrogenase, encoded by WP_000799956.1 or WP_001289165.1 or BD08_RS05445.
- Cyclohexylamine + H2O + O2 → Cyclohexanone + Hydrogen peroxide + Ammonium in the cytosol. Cyclohexylamine:oxygen oxidoreductase (deaminating), encoded by WP_001094499.1 or BD08_RS10070.
- (1-Hydroxycyclohexan-1-yl)acetyl-CoA ⇌ Acetyl-CoA + Cyclohexanone + H+ in the cytosol. (1-Hydroxycyclohexan-1-yl)acetyl-CoA cyclohexanone-lyase, encoded by WP_001013499.1 or BD08_RS22065.
- cis-3-Chloro-2-propene-1-ol + NAD+ ⇌ cis-3-Chloroallyl aldehyde + H+ + NADH in the cytosol. cis-3-Chloro-2-propene-1-ol:NAD+ oxidoreductase, encoded by BD08_RS16740 or WP_000737337.1 or BD08_RS00990 or WP_001345756.1 or BD08_RS04375 or WP_001345322.1 or BD08_RS17875.
- Cephalosporin C + H2O ⇌ Acetate + Deacetylcephalosporin C + H+ in the cytosol. Cephalosporin-C acetylhdrolase, encoded by WP_001296987.1.
- 3,4-Dichloroaniline + Malonyl-CoA ⇌ N-(3,4-Dichlorophenyl)-malonamate + CoA in the cytosol. Malonyl-CoA:3,4-dichloroaniline N-malonyltransferase, encoded by BD08_RS16815 or WP_000187896.1.
- Dichloromethane + H2O ⇌ 2 Hydrochloric Acid + formaldehyde in the cytosol. Dichloromethane chloride-lyase (chloride-hydrolysing), encoded by BD08_RS07685 or WP_000281681.1 or BD08_RS03300.
- formaldehyde + Mycothiol + NAD+ ⇌ H+ + NADH + S-Formylmycothiol in the cytosol. formaldehyde:NAD+ oxidoreductase (mycothiol-formylating), encoded by WP_000799956.1 or WP_001289165.1 or BD08_RS05445.
- 5,6-Dihydro-5-fluorouracil + H2O ⇌ alpha-Fluoro-beta-ureidopropionic acid + H+ in the cytosol. 5,6-dihydro-5-fluorouracil amidohydrolase, encoded by BD08_RS01545.
- 5-Deoxy-5-fluorocytidine + H2O + H+ ⇌ 5-Deoxy-5-fluorouridine + Ammonium in the cytosol. 5-deoxy-5-fluorocytidine aminohydrolase, encoded by BD08_RS21230.
- H2O + N-Formimino-L-aspartate ⇌ N-Formyl-L-aspartate + Ammonium in the cytosol. N-Formimino-L-aspartate iminohydrolase, encoded by BD08_RS21295.
- 5-Fluorodeoxyuridine + ATP ⇌ 5-Fluorodeoxyuridine monophosphate + ADP in the cytosol. ATP:5-fluorodeoxyuridine 5-phosphotransferase, encoded by WP_001173673.1.
- 5-Fluorouridine + ATP ⇌ 5-Fluorouridine monophosphate + ADP in the cytosol. ATP:5-fluorouridine 5-phosphotransferase, encoded by BD08_RS08760 or WP_000808376.1.
- 5-Fluorouracil + H+ + 5-Phospho-alpha-D-ribose 1-diphosphate ⇌ 5-Fluorouridine monophosphate + Diphosphate in the cytosol. 5-fluorouridine monophosphate:diphosphate phospho-alpha-D-ribosyl-transferase, encoded by WP_000334220.1 or BD08_RS11725.
- ATP + Guanidinoethyl methyl phosphate ⇌ ADP + H+ + N-Phosphoguanidinoethyl methyl phosphate in the cytosol. ATP:guanidinoethyyl-methyl-phosphate phosphotransferase, encoded by BD08_RS10665.
- 4-Hydroxybenzoylformate + H+ ⇌ 4-Hydroxybenzaldehyde (iJN746) + CO2 in the cytosol. 4-Hydroxybenzoylformate carboxy-lyase, encoded by BD08_RS14865.
- Chloral Hydrate + H+ + NADH → Trichloroethanol + H2O + NAD+ in the cytosol. Trichloroethanol:NAD+ Oxidoreductase (EC 1.1.1.1), encoded by WP_001345756.1 or BD08_RS04375 or BD08_RS17875 or WP_001345322.1 or WP_000737337.1 or BD08_RS16740 or BD08_RS00990.
- 2-Hydroxy-4-hydroxymethyl-benzaldehyde + H2O + NAD+ ⇌ 4-Hydroxymethylsalicylate + 2 H+ + NADH in the cytosol. 4-Hydroxymethylsalicylaldehyde: NAD+ Oxidoreductase, encoded by BD08_RS05445 or WP_001289165.1 or WP_000799956.1.
- 1-Hydroxy-2-naphthaldehyde + H2O + NAD+ ⇌ 1-Hydroxy-2-naphthoate + 2 H+ + NADH in the cytosol. 1-Hydroxy-2-naphthaldehyde: NAD+ Oxidoreductase, encoded by WP_000799956.1 or BD08_RS05445 or WP_001289165.1.
- 6-Oxo-2-hydroxycyclohexane-1-carboxyl-CoA + H2O ⇌ 3-Hydroxypimelyl-CoA + H+ in the cytosol. 2-hydroxy-6-oxocyclohexane-1-carbonyl-CoA hydrolase (decyclizing), encoded by BD08_RS12770 or BD08_RS22050.
- 4-Hydroxy-5-phenyltetrahydro-1,3-oxazin-2-one + NAD+ ⇌ 5-Phenyl-1,3-oxazinane-2,4-dione + H+ + NADH in the cytosol. 4-hydroxy-5-phenyltetrahydro-1,3-oxazin-2-one:NAD+ oxidoreductase, encoded by BD08_RS17875 or WP_001345322.1 or WP_001345756.1 or BD08_RS04375 or WP_000737337.1 or BD08_RS16740 or BD08_RS00990.
- 3-Isopropylbut-3-enoyl-CoA + H2O ⇌ 3-Isopropylbut-3-enoic acid + CoA + 2 H+ in the cytosol. 3-Isopropylbut-3-enoyl-CoA thioesterase, encoded by BD08_RS12770 or BD08_RS22050.
- 2-Oxocyclohexane-1-carbonyl-CoA + H2O ⇌ 2 H+ + Pimeloyl-CoA in the cytosol. 2-Ketocyclohexane-1-carboxyl-CoA Hydrolase, encoded by BD08_RS12770 or BD08_RS22050.
- ATP + Deoxy-5-methylcytidylate ⇌ 5-Methyldeoxycytidine diphosphate + ADP in the cytosol. ATP:5-methyldeoxycytidine-5-phosphate phosphotransferase, encoded by WP_000224573.1.
- H2O + 2-Hydroxy-3-methylbenzaldehyde + NAD+ ⇌ 3-Methylsalicylate + 2 H+ + NADH in the cytosol. 3-Methylsalicylaldehyde: NAD+ Oxidoreductase, encoded by WP_000799956.1 or WP_001289165.1 or BD08_RS05445.
- 1-Naphthaldehyde + H2O + NAD+ ⇌ alpha-Naphthoic acid + 2 H+ + NADH in the cytosol. 1-Naphthaldehyde: NAD+ Oxidoreductase, encoded by WP_001289165.1 or BD08_RS05445 or WP_000799956.1.
- 2-Naphthaldehyde + H2O + NAD+ ⇌ beta-Naphthoic acid + 2 H+ + NADH in the cytosol. 2-Naphthaldehyde: NAD+ Oxidoreductase, encoded by WP_000799956.1 or BD08_RS05445 or WP_001289165.1.
- H2O + Penicillin ⇌ H+ + Penicilloic acid in the cytosol. Penicillin hydrolase, encoded by BD08_RS01545.
- H2O + Penicillin G → Benzylpenicilloic acid + H+ in the cytosol. Penicillin G Hydrolase, encoded by BD08_RS01545.
- 2-Phenyl-1,3-propanediol monocarbamate + NAD+ ⇌ 3-Carbamoyl-2-phenylpropionaldehyde + H+ + NADH in the cytosol. 2-phenyl-1,3-propanediol monocarbamate:NAD+ oxidoreductase, encoded by WP_000737337.1 or BD08_RS16740 or BD08_RS00990 or WP_001345756.1 or BD08_RS04375 or WP_001345322.1 or BD08_RS17875.
- NAD+ + trans-3-Chloro-2-propene-1-ol ⇌ H+ + NADH + trans-3-Chloroallyl aldehyde in the cytosol. trans-3-Chloro-2-propene-1-ol:NAD+ oxidoreductase, encoded by BD08_RS00990 or BD08_RS16740 or WP_000737337.1 or BD08_RS04375 or WP_001345756.1 or BD08_RS17875 or WP_001345322.1.
- 6-Thioinosine 5-monophosphate + H2O + NAD+ ⇌ 6-Thioxanthine 5-monophosphate + H+ + NADH in the cytosol. 6-thioinosine 5-monophosphate:NAD+ oxidoreductase, encoded by WP_001299507.1.
- ATP + Viomycin ⇌ ADP + H+ + O-Phosphoviomycin in the cytosol. ATP:viomycin O-phosphotransferase, encoded by WP_000002907.1 or BD08_RS02290.

Genes: WP_001283499.1, BD08_RS11315, BD08_RS16740, WP_000737337.1, BD08_RS00990, BD08_RS04375, WP_001345756.1, WP_001345322.1, BD08_RS17875, WP_000799956.1, WP_001289165.1, BD08_RS05445, WP_001094499.1, BD08_RS10070, WP_001296987.1, BD08_RS16815, WP_000187896.1, BD08_RS07685, WP_000281681.1, BD08_RS03300, BD08_RS01545, BD08_RS21230, BD08_RS21295, WP_001173673.1, BD08_RS08760, WP_000808376.1, WP_000334220.1, BD08_RS11725, BD08_RS10665, BD08_RS14865, WP_001013499.1, BD08_RS22065, BD08_RS12770, BD08_RS22050, WP_000224573.1, WP_001299507.1, WP_000002907.1, BD08_RS02290

Subsystem: Xenobiotics metabolism